One subsystem of AGORA2 Helicobacter pylori Hp H 27, a genome-scale metabolic model of Helicobacter pylori Hp H 27, version 2.01: 18 reactions and 9 genes.
Reactions are grouped by the subsystem they have in other AGORA2 strains.

1. alcophosphamide:NAD+ oxidoreductase
   Aldophosphamide + H+ + NADH <=> Alcophosphamide + NAD+  (cytoplasm)
   Genes: AYS45_RS02135

2. 2-carboxybenzaldehyde dehydrogenase
   H2O + NAD+ + o-Formylbenzoic acid <=> 2 H+ + NADH + Phthalate  (cytoplasm)
   Genes: AYS45_RS03765 or WP_000860800.1

3. cis-3-Chloro-2-propene-1-ol:NAD+ oxidoreductase
   cis-3-Chloro-2-propene-1-ol + NAD+ <=> cis-3-Chloroallyl aldehyde + H+ + NADH  (cytoplasm)
   Genes: AYS45_RS02135

4. 5-deoxy-5-fluorocytidine aminohydrolase
   5-Deoxy-5-fluorocytidine + H2O + H+ <=> 5-Deoxy-5-fluorouridine + Ammonium  (cytoplasm)
   Genes: AYS45_RS05725

5. formaldehyde:NAD+ oxidoreductase (mycothiol-formylating)
   formaldehyde + Mycothiol + NAD+ <=> H+ + NADH + S-Formylmycothiol  (cytoplasm)
   Genes: WP_000860800.1 or AYS45_RS03765

6. ATP:guanidinoethyyl-methyl-phosphate phosphotransferase
   ATP + Guanidinoethyl methyl phosphate <=> ADP + H+ + N-Phosphoguanidinoethyl methyl phosphate  (cytoplasm)
   Genes: AYS45_RS05280

7. Trichloroethanol:NAD+ Oxidoreductase, EC 1.1.1.1
   Chloral Hydrate + H+ + NADH => Trichloroethanol + H2O + NAD+  (cytoplasm)
   Genes: AYS45_RS02135

8. 4-Hydroxymethylsalicylaldehyde: NAD+ Oxidoreductase
   2-Hydroxy-4-hydroxymethyl-benzaldehyde + H2O + NAD+ <=> 4-Hydroxymethylsalicylate + 2 H+ + NADH  (cytoplasm)
   Genes: AYS45_RS03765 or WP_000860800.1

9. 1-Hydroxy-2-naphthaldehyde: NAD+ Oxidoreductase
   1-Hydroxy-2-naphthaldehyde + H2O + NAD+ <=> 1-Hydroxy-2-naphthoate + 2 H+ + NADH  (cytoplasm)
   Genes: AYS45_RS03765 or WP_000860800.1

10. 4-hydroxy-5-phenyltetrahydro-1,3-oxazin-2-one:NAD+ oxidoreductase
   4-Hydroxy-5-phenyltetrahydro-1,3-oxazin-2-one + NAD+ <=> 5-Phenyl-1,3-oxazinane-2,4-dione + H+ + NADH  (cytoplasm)
   Genes: AYS45_RS02135

11. ATP:5-methyldeoxycytidine-5-phosphate phosphotransferase
   ATP + Deoxy-5-methylcytidylate <=> 5-Methyldeoxycytidine diphosphate + ADP  (cytoplasm)
   Genes: WP_001148060.1

12. 3-Methylsalicylaldehyde: NAD+ Oxidoreductase
   H2O + 2-Hydroxy-3-methylbenzaldehyde + NAD+ <=> 3-Methylsalicylate + 2 H+ + NADH  (cytoplasm)
   Genes: AYS45_RS03765 or WP_000860800.1

13. 1-Naphthaldehyde: NAD+ Oxidoreductase
   1-Naphthaldehyde + H2O + NAD+ <=> alpha-Naphthoic acid + 2 H+ + NADH  (cytoplasm)
   Genes: WP_000860800.1 or AYS45_RS03765

14. 2-Naphthaldehyde: NAD+ Oxidoreductase
   2-Naphthaldehyde + H2O + NAD+ <=> beta-Naphthoic acid + 2 H+ + NADH  (cytoplasm)
   Genes: AYS45_RS03765 or WP_000860800.1

15. 2-phenyl-1,3-propanediol monocarbamate:NAD+ oxidoreductase
   2-Phenyl-1,3-propanediol monocarbamate + NAD+ <=> 3-Carbamoyl-2-phenylpropionaldehyde + H+ + NADH  (cytoplasm)
   Genes: AYS45_RS02135

16. trans-3-Chloro-2-propene-1-ol:NAD+ oxidoreductase
   NAD+ + trans-3-Chloro-2-propene-1-ol <=> H+ + NADH + trans-3-Chloroallyl aldehyde  (cytoplasm)
   Genes: AYS45_RS02135

17. 6-thioinosine 5-monophosphate:NAD+ oxidoreductase
   6-Thioinosine 5-monophosphate + H2O + NAD+ <=> 6-Thioxanthine 5-monophosphate + H+ + NADH  (cytoplasm)
   Genes: WP_001221685.1

18. ATP:viomycin O-phosphotransferase
   ATP + Viomycin <=> ADP + H+ + O-Phosphoviomycin  (cytoplasm)
   Genes: WP_001279217.1 or AYS45_RS06320

Genes: AYS45_RS02135, AYS45_RS03765, WP_000860800.1, AYS45_RS05725, AYS45_RS05280, WP_001148060.1, WP_001221685.1, WP_001279217.1, AYS45_RS06320

Subsystem: Xenobiotics metabolism